Triacylglycerol Degradation TG(18:0/18:2(9Z,12Z)/20:0) (SMP0012667, PW013530)

Organism: Arabidopsis thaliana
Category: Metabolite Pathway / Metabolic

Steps:
1. Water + TG(18:0/18:2(9Z,12Z)/20:0)[iso6] => DG(18:0/18:2(9Z,12Z)/0:0) + Arachidic acid + Hydrogen Ion; catalyst: triacylglycerol lipase (SDP1); EC 3.1.1.3
2. DG(18:0/18:2(9Z,12Z)/0:0) + Water => Stearic acid + Hydrogen Ion + MG(0:0/18:2(9Z,12Z)/0:0); catalyst: diglyceride lipase (?); EC 3.1.1.34/3.1.1.79
3. MG(0:0/18:2(9Z,12Z)/0:0) => MG(18:2(9Z,12Z)/0:0/0:0); spontaneous
4. Water + MG(18:2(9Z,12Z)/0:0/0:0) => Glycerol + Linoleic acid + Hydrogen Ion; catalyst: acylhydrolase (DSEL); EC 3.1.1.23
5. Glycerol + Adenosine triphosphate <=> Adenosine diphosphate + Hydrogen Ion + Glycerol 3-phosphate; catalyst: glycerol kinase (NHO1); EC 2.7.1.30
6. Transport: Glycerol 3-phosphate [Cytosol] => Glycerol 3-phosphate [Mitochondrial Inner Membrane]; transporter: glycerol 3-phosphate transporter (?)
7. Glycerol 3-phosphate + an electron-transfer quinone => Glycerone phosphate + electron-transfer quinol; catalyst: glycerol-3-phosphate dehydrogenase (SDP6); EC 1.1.5.3

Linked pathways:
diacylglycerol and triacylglycerol biosynthesis via TG(18:0/18:2(9Z,12Z)/20:0)[iso6]

Proteins:
glycerol kinase (NHO1, Q9M8L4); acylhydrolase (DSEL, O49523); glycerol 3-phosphate transporter (?, Z0Z000); glycerol-3-phosphate dehydrogenase (SDP6, Q9SS48); diglyceride lipase (?, Z0Z000); triacylglycerol lipase (SDP1, Q9LZA6)

Metabolites:
Adenosine diphosphate; Adenosine triphosphate; Arachidic acid; DG(18:0/18:2(9Z,12Z)/0:0); Glycerol; Glycerol 3-phosphate; Glycerone phosphate; Hydrogen Ion; Linoleic acid; MG(0:0/18:2(9Z,12Z)/0:0); MG(18:2(9Z,12Z)/0:0/0:0); Stearic acid; TG(18:0/18:2(9Z,12Z)/20:0)[iso6]; Water; an electron-transfer quinone; electron-transfer quinol

Summary:
In higher plants, the primary seed storage reserve is triacylglycerol rather than carbohydrates. Thus, triacylglycerol degradation is an important pathway from which plants obtain energy for growth. First, triacylglycerol lipase, an enzyme localized to the oil body (storage vacuole) membrane, catalyzes the conversion of a triglyceride into a 1,2-diglyceride. Second, the predicted enzyme diglyceride lipase (coloured orange in the image) is theorized to catalyze the conversion of a 1,2-diglyceride iinto a 2-acylglycerol. Third, a 2-acylglycerol is spontaneously converted into a 1-monoglyceride. Fourth, acylhydrolase catalyzes the conversion of a 1-monoglyceride into glycerol. Fifth, glycerol kinase catalyzes the conversion of glycerol into glycerol 3-phosphate. Sixth, glycerol-3-phosphate dehydrogenase (coloured dark green in the image), localized to the mitochondrial inner membrane, catalyzes the conversion of glycerol 3-phosphate into glycerone phosphate.

References:
PMID 22303259, PMID 21477884, PMID 14756771, PMID 12586344, PMID 11130712, PMID 27862469, PMID 11130713